Pathway: Metabolic pathways - Xanthomonas citri pv. citri NT17 (part 7 of 8)
KEGG pathway xcn01100
Organism: Xanthomonas citri pv. citri NT17 (Prokaryotes > Bacteria > other Gammaproteobacteria > Xanthomonas)
The steps and any description are KEGG's general ones. This genome's genes are matched to them by orthology.

[Further reactions]
* Links Ubiquinol and Ubiquinone. 2 Ubiquinol + Oxygen + 4 H+ <=> 2 Ubiquinone + 2 H2O + 4 H+ (R11325, EC 7.1.1.7). Catalysed by cytochrome bd ubiquinol oxidase subunit I: J169_02506, J169_03166, J169_03912; cytochrome bd ubiquinol oxidase subunit II: J169_02507, J169_03165, J169_03913.
* Links Ubiquinol and Ubiquinone. 2 Ubiquinol + Oxygen + 8 H+ <=> 2 Ubiquinone + 2 H2O + 8 H+ (R11335, EC 7.1.1.3). Catalysed by cytochrome o ubiquinol oxidase subunit II: J169_01396; cytochrome o ubiquinol oxidase subunit I: J169_01397.
* L-Homocysteine <=> L-Methionine. S-Methyl-L-methionine + L-Homocysteine <=> 2 L-Methionine (R11063, EC 2.1.1.10). Catalysed by homocysteine S-methyltransferase: J169_01534.
* meso-2,6-Diaminoheptanedioate <=> UDP-N-acetylmuramoyl-L-alanyl-gamma-D-glutamyl-meso-2,6-diaminopimelate. ATP + UDP-N-acetylmuramoyl-L-alanyl-D-glutamate + meso-2,6-Diaminoheptanedioate <=> ADP + Orthophosphate + UDP-N-acetylmuramoyl-L-alanyl-gamma-D-glutamyl-meso-2,6-diaminopimelate (R02788, EC 6.3.2.13). Catalysed by UDP-N-acetylmuramoyl-L-alanyl-D-glutamate--2,6-diaminopimelate ligase: J169_00896.
* UDP-N-acetylmuramoyl-L-alanyl-gamma-D-glutamyl-meso-2,6-diaminopimelate <=> UDP-N-acetylmuramoyl-L-alanyl-D-glutamyl-6-carboxy-L-lysyl-D-alanyl-D-alanine. ATP + UDP-N-acetylmuramoyl-L-alanyl-gamma-D-glutamyl-meso-2,6-diaminopimelate + D-Alanyl-D-alanine <=> ADP + Orthophosphate + UDP-N-acetylmuramoyl-L-alanyl-D-glutamyl-6-carboxy-L-lysyl-D-alanyl-D-alanine (R04617, EC 6.3.2.10). Catalysed by UDP-N-acetylmuramoyl-tripeptide--D-alanyl-D-alanine ligase: J169_00897.
* UDP-N-acetylmuramoyl-L-alanyl-D-glutamyl-6-carboxy-L-lysyl-D-alanyl-D-alanine <=> Undecaprenyl-diphospho-N-acetylmuramoyl-L-alanyl-D-glutamyl-meso-2,6-diaminopimeloyl-D-alanyl-D-alanine. UDP-N-acetylmuramoyl-L-alanyl-D-glutamyl-6-carboxy-L-lysyl-D-alanyl-D-alanine + di-trans,poly-cis-Undecaprenyl phosphate <=> UMP + Undecaprenyl-diphospho-N-acetylmuramoyl-L-alanyl-D-glutamyl-meso-2,6-diaminopimeloyl-D-alanyl-D-alanine (R05630, EC 2.7.8.13). Catalysed by phospho-N-acetylmuramoyl-pentapeptide-transferase: J169_00898.
* Undecaprenyl-diphospho-N-acetylmuramoyl-L-alanyl-D-glutamyl-meso-2,6-diaminopimeloyl-D-alanyl-D-alanine <=> Undecaprenyl-diphospho-N-acetylmuramoyl-(N-acetylglucosamine)-L-alanyl-D-glutamyl-meso-2,6-diaminopimeloyl-D-alanyl-D-alanine. Undecaprenyl-diphospho-N-acetylmuramoyl-L-alanyl-D-glutamyl-meso-2,6-diaminopimeloyl-D-alanyl-D-alanine + UDP-N-acetyl-alpha-D-glucosamine <=> Undecaprenyl-diphospho-N-acetylmuramoyl-(N-acetylglucosamine)-L-alanyl-D-glutamyl-meso-2,6-diaminopimeloyl-D-alanyl-D-alanine + UDP (R05032, EC 2.4.1.227). Catalysed by UDP-N-acetylglucosamine--N-acetylmuramyl-(pentapeptide) pyrophosphoryl-undecaprenol N-acetylglucosamine transferase: J169_00900.
* UDP-glucose <=> D-Glucose 1-phosphate. UDP-glucose + H2O <=> UMP + D-Glucose 1-phosphate (R00287, EC 3.6.1.9). Catalysed by nucleoside triphosphate diphosphatase: J169_03249.
* Sucrose <=> D-Glucose + D-Fructose. Sucrose + H2O <=> D-Fructose + D-Glucose (R00801, EC 3.2.1.20). Catalysed by alpha-glucosidase: J169_02778, J169_02782, J169_03495.
* Sucrose <=> D-Fructose. Sucrose + Amylose <=> D-Fructose + Amylose (R01823, EC 2.4.1.4). Catalysed by amylosucrase: J169_03675.
* alpha,alpha-Trehalose <=> D-Glucose. alpha,alpha-Trehalose + H2O <=> 2 D-Glucose (R00010, EC 3.2.1.28). Catalysed by alpha,alpha-trehalase: J169_00722.
* UDP-glucose <=> alpha,alpha'-Trehalose 6-phosphate. UDP-glucose + alpha-D-Glucose 6-phosphate <=> UDP + alpha,alpha'-Trehalose 6-phosphate (R02737, EC 2.4.1.15). Catalysed by trehalose 6-phosphate synthase: J169_03394.
* alpha,alpha'-Trehalose 6-phosphate <=> alpha,alpha-Trehalose. alpha,alpha'-Trehalose 6-phosphate + H2O <=> alpha,alpha-Trehalose + Orthophosphate (R02778, EC 3.1.3.12). Catalysed by trehalose 6-phosphate phosphatase: J169_03392.
* UDP-glucose <=> Cellulose. UDP-glucose + Cellulose <=> UDP + Cellulose (R02889, EC 2.4.1.12). Catalysed by cellulose synthase (UDP-forming): J169_03700.
* Cellobiose <=> D-Glucose. Cellobiose + H2O <=> 2 D-Glucose (R00306, EC 3.2.1.21). Catalysed by beta-glucosidase: J169_01591, J169_01946, J169_03260, J169_04045, J169_04411.
* Cellulose <=> Cellodextrin. Cellulose + H2O <=> Cellulose + Cellodextrin (R11307, EC 3.2.1.4). Catalysed by endoglucanase: J169_00137, J169_00138, J169_00139, J169_00463, J169_00731, J169_02696.
* Cellodextrin <=> Cellobiose. Cellodextrin + (n-2) H2O <=> (n-2) D-Glucose + Cellobiose (R02887, EC 3.2.1.21). Catalysed by beta-glucosidase: J169_01591, J169_01946, J169_03260, J169_04045, J169_04411.
* Cellodextrin <=> Cellobiose (R11308, EC 3.2.1.4). Catalysed by endoglucanase: J169_00137, J169_00138, J169_00139, J169_00463, J169_00731, J169_02696.
* beta-D-Glucoside <=> D-Glucose. beta-D-Glucoside + H2O <=> D-Glucose + ROH (R03527, EC 3.2.1.21). Catalysed by beta-glucosidase: J169_01591, J169_01946, J169_03260, J169_04045, J169_04411.
* D-Glucuronolactone <=> D-Glucarate. D-Glucuronolactone + NAD+ + 2 H2O <=> D-Glucarate + NADH + H+ (R02957, EC 1.2.1.3). Catalysed by aldehyde dehydrogenase (NAD+): J169_01005, J169_04417.
* L-Arabinono-1,4-lactone <=> L-Arabinonate. L-Arabinono-1,4-lactone + H2O <=> L-Arabinonate (R02526, EC 3.1.1.15). Catalysed by L-arabinonolactonase: J169_01915.
* O-Succinyl-L-homoserine <=> 2-Oxobutanoate. O-Succinyl-L-homoserine + H2O <=> 2-Oxobutanoate + Succinate + Ammonia (R00999, EC 2.5.1.48). Catalysed by cystathionine gamma-synthase: J169_03223.
* O-Succinyl-L-homoserine <=> L-Homocysteine. O-Succinyl-L-homoserine + Hydrogen sulfide <=> L-Homocysteine + Succinate (R01288, EC 2.5.1.48). Catalysed by cystathionine gamma-synthase: J169_03223.
* Indole-3-acetaldehyde <=> Indole-3-acetate. Indole-3-acetaldehyde + NAD+ + H2O <=> Indole-3-acetate + NADH + H+ (R02678, EC 1.2.1.3). Catalysed by aldehyde dehydrogenase (NAD+): J169_01005, J169_04417.
* (Indol-3-yl)acetamide <=> Indole-3-acetate. (Indol-3-yl)acetamide + H2O <=> Indole-3-acetate + Ammonia (R03096, EC 3.5.1.4). Catalysed by amidase: J169_01125.
* L-Formylkynurenine <=> Formylanthranilate. L-Formylkynurenine + H2O <=> Formylanthranilate + L-Alanine (R03936, EC 3.7.1.3). Catalysed by kynureninase: J169_01750.
* Anthranilate <=> L-Kynurenine. L-Kynurenine + H2O <=> Anthranilate + L-Alanine (R00987, EC 3.7.1.3). Catalysed by kynureninase: J169_01750.
* 3-Hydroxyanthranilate <=> Cinnavalininate. 2 3-Hydroxyanthranilate + 4 Oxygen <=> Cinnavalininate + 2 Superoxide + 2 Hydrogen peroxide + 2 H+ (R02670, EC 1.11.1.21, 1.11.1.6). Catalysed by catalase: J169_01346, J169_04165, J169_04205; catalase-peroxidase: J169_01439.
* Nicotinate D-ribonucleotide <=> Nicotinate. Nicotinate D-ribonucleotide + Diphosphate + ADP + Orthophosphate <=> Nicotinate + 5-Phospho-alpha-D-ribose 1-diphosphate + ATP + H2O + H+ (R01724, EC 6.3.4.21). Catalysed by nicotinate phosphoribosyltransferase: J169_03704.
* Nicotinate D-ribonucleotide <=> Deamino-NAD+. Deamino-NAD+ + H2O <=> AMP + Nicotinate D-ribonucleotide (R03004, EC 3.6.1.22, 3.6.1.9). Catalysed by NAD+ diphosphatase: J169_00620; nucleoside triphosphate diphosphatase: J169_03249.
* Nicotinate D-ribonucleotide <=> Nicotinate D-ribonucleoside. Nicotinate D-ribonucleotide + H2O <=> Nicotinate D-ribonucleoside + Orthophosphate (R03346, EC 3.1.3.5). Catalysed by 5'-nucleotidase: J169_01745; 5'/3'-nucleotidase: J169_01876.
* NAD+ <=> NADP+. ATP + NAD+ <=> ADP + NADP+ (R00104, EC 2.7.1.23). Catalysed by NAD+ kinase: J169_01744.
* NAD+ <=> NADP+. NADPH + NAD+ + H+ <=> NADP+ + NADH + H+ (R13176, EC 7.1.1.1). Catalysed by proton-translocating NAD(P)+ transhydrogenase subunit alpha: J169_01040, J169_01045; proton-translocating NAD(P)+ transhydrogenase subunit beta: J169_01046.
* dGDP <=> dGTP. dGTP + Pyruvate <=> dGDP + Phosphoenolpyruvate (R01858, EC 2.7.1.40). Catalysed by pyruvate kinase: J169_03527.
* dGDP <=> dGMP. ATP + dGMP <=> ADP + dGDP (R02090, EC 2.7.4.8). Catalysed by guanylate kinase: J169_03578.
* dCDP <=> dCMP. ATP + dCMP <=> ADP + dCDP (R01665, EC 2.7.4.25). Catalysed by CMP/dCMP kinase: J169_02468.
* 4-Methyl-2-oxopentanoate <=> L-Leucine. L-Leucine + H2O + NAD+ <=> 4-Methyl-2-oxopentanoate + Ammonia + NADH + H+ (R01088, EC 1.4.1.9). Catalysed by leucine dehydrogenase: J169_01491.
* Links Enzyme N6-(lipoyl)lysine + 4-Methyl-2-oxopentanoate and [Dihydrolipoyllysine-residue (2-methylpropanoyl)transferase] S-(3-methylbutanoyl)dihydrolipoyllysine. 4-Methyl-2-oxopentanoate + Enzyme N6-(lipoyl)lysine <=> [Dihydrolipoyllysine-residue (2-methylpropanoyl)transferase] S-(3-methylbutanoyl)dihydrolipoyllysine + CO2 (R01702, EC 1.2.4.4). Catalysed by 2-oxoisovalerate dehydrogenase E1 component subunit alpha: J169_00566; 2-oxoisovalerate dehydrogenase E1 component subunit beta: J169_00565.
* 1,4-beta-D-Mannan <=> D-Mannose. 1,4-beta-D-Mannan + (n-1) H2O <=> n D-Mannose (R01332, EC 3.2.1.78). Catalysed by mannan endo-1,4-beta-mannosidase: J169_01949.
* L-Alanine <=> D-Alanine (R00401, EC 5.1.1.1). Catalysed by alanine racemase: J169_03869.
* 4-Guanidinobutanamide <=> 4-Guanidinobutanoate. 4-Guanidinobutanamide + H2O <=> 4-Guanidinobutanoate + Ammonia (R03180, EC 3.5.1.4). Catalysed by amidase: J169_01125.
* L-Arginine <=> D-Arginine (R00567, EC 5.1.1.10). Catalysed by amino-acid racemase: J169_01955.
* Indole <=> L-Tryptophan. L-Serine + Indole <=> L-Tryptophan + H2O (R00674, EC 4.2.1.20). Catalysed by tryptophan synthase alpha chain: J169_02894; tryptophan synthase beta chain: J169_02896.
* Pyridoxal phosphate <=> Pyridoxamine phosphate. Pyridoxamine phosphate + H2O + Oxygen <=> Pyridoxal phosphate + Ammonia + Hydrogen peroxide (R00277, EC 1.4.3.5). Catalysed by pyridoxamine 5'-phosphate oxidase: J169_03193.
* Pyridoxamine phosphate <=> Pyridoxamine. ATP + Pyridoxamine <=> ADP + Pyridoxamine phosphate (R02493, EC 2.7.1.35). Catalysed by pyridoxine kinase: J169_01671.
* D-Gluconic acid <=> D-Glucono-1,5-lactone. D-Glucono-1,5-lactone + H2O <=> D-Gluconic acid (R01519, EC 3.1.1.17). Catalysed by gluconolactonase: J169_00666, J169_04426.
* D-Glucono-1,5-lactone <=> D-Glucose. D-Glucose + Ubiquinone <=> D-Glucono-1,5-lactone + Ubiquinol (R06620, EC 1.1.5.2). Catalysed by quinoprotein glucose dehydrogenase: J169_01783, J169_03395.
* D-Gluconic acid <=> 6-Phospho-D-gluconate. ATP + D-Gluconic acid <=> ADP + 6-Phospho-D-gluconate (R01737, EC 2.7.1.12). Catalysed by gluconokinase: J169_04377.
* 2-Dehydro-3-deoxy-D-gluconate <=> (4S)-4,6-Dihydroxy-2,5-dioxohexanoate. 2-Dehydro-3-deoxy-D-gluconate + NAD+ <=> (4S)-4,6-Dihydroxy-2,5-dioxohexanoate + NADH + H+ (R01542, EC 1.1.1.127). Catalysed by 2-dehydro-3-deoxy-D-gluconate 5-dehydrogenase: J169_00281.
* O-Phospho-L-serine <=> L-Cysteine. O-Phospho-L-serine + Hydrogen sulfide <=> L-Cysteine + Orthophosphate (R07274, EC 2.5.1.47). Catalysed by cysteine synthase: J169_03523, J169_03810.
* Tryptamine <=> Indole-3-acetaldehyde. Tryptamine + H2O + Oxygen <=> Indole-3-acetaldehyde + Ammonia + Hydrogen peroxide (R02173, EC 1.4.3.4). Catalysed by monoamine oxidase: J169_03608.
* Thymidine <=> dTMP. ATP + Thymidine <=> ADP + dTMP (R01567, EC 2.7.1.21). Catalysed by thymidine kinase: J169_04460.
* dTTP <=> dTMP. dTTP + H2O <=> dTMP + Diphosphate (R11323, EC 3.6.1.9, 3.6.1.-). Catalysed by nucleoside triphosphate diphosphatase: J169_03249; nucleoside triphosphate pyrophosphatase: J169_02951.
* dTMP <=> Thymine. dTMP + H2O <=> Thymine + 2-Deoxy-D-ribose 1-phosphate (R12956, EC 3.2.2.10). Catalysed by pyrimidine/purine-5'-nucleotide nucleosidase: J169_02850.
* Thymidine <=> dTMP. dTMP + H2O <=> Thymidine + Orthophosphate (R01569, EC 3.1.3.5). Catalysed by 5'-nucleotidase: J169_01745; 5'/3'-nucleotidase: J169_01876.
* 7,8-Diaminononanoate <=> 8-Amino-7-(carboxyamino)nonanoate. 7,8-Diaminononanoate + CO2 <=> 8-Amino-7-(carboxyamino)nonanoate (R12933, EC 6.3.3.3). Catalysed by dethiobiotin synthetase: J169_03799.
* 3-Hydroxypimeloyl-CoA <=> 3-Oxopimeloyl-CoA. 3-Hydroxypimeloyl-CoA + NAD+ <=> 3-Oxopimeloyl-CoA + NADH + H+ (R05305, EC 1.1.1.35). Catalysed by 3-hydroxyacyl-CoA dehydrogenase / enoyl-CoA hydratase / 3-hydroxybutyryl-CoA epimerase: J169_01458; 3-hydroxyacyl-CoA dehydrogenase: J169_02169.
* 3-Oxopimeloyl-CoA <=> Glutaryl-CoA. 3-Oxopimeloyl-CoA + CoA <=> Glutaryl-CoA + Acetyl-CoA (R05586, EC 2.3.1.16). Catalysed by acetyl-CoA acyltransferase: J169_02168.
* Biotin <=> Biotinyl-5'-AMP. ATP + Biotin <=> Diphosphate + Biotinyl-5'-AMP (R01074, EC 6.3.4.15). Catalysed by BirA family transcriptional regulator, biotin operon repressor / biotin---[acetyl-CoA-carboxylase] ligase: J169_04194.
* Biotinyl-5'-AMP <=> Holo-[carboxylase]. Biotinyl-5'-AMP + Apo-[carboxylase] <=> AMP + Holo-[carboxylase] (R05145, EC 6.3.4.15). Catalysed by BirA family transcriptional regulator, biotin operon repressor / biotin---[acetyl-CoA-carboxylase] ligase: J169_04194.
* Allantoate <=> (S)-Ureidoglycine. Allantoate + H2O <=> (S)-Ureidoglycine + Ammonia + CO2 (R02423, EC 3.5.3.9). Catalysed by allantoate deiminase: J169_00416.
* Urea <=> Urea-1-carboxylate. ATP + Urea + HCO3- <=> ADP + Orthophosphate + Urea-1-carboxylate (R00774, EC 6.3.4.6). Catalysed by urea/guanidine carboxylase: J169_04507.
* Urea-1-carboxylate <=> CO2. Urea-1-carboxylate + H2O <=> 2 CO2 + 2 Ammonia (R00005, EC 3.5.1.54). Catalysed by allophanate hydrolase: J169_04508.
* HCO3- <=> CO2. HCO3- + H+ <=> CO2 + H2O (R10092, EC 4.2.1.1). Catalysed by carbonic anhydrase: J169_01605, J169_01729, J169_01753; carbonic anhydrase: J169_04254.
* (S)-Ureidoglycine <=> Glycine. (S)-Ureidoglycine + Glyoxylate <=> Glycine + Oxalureate (R10908, EC 2.6.1.112). Catalysed by (S)-ureidoglycine---glyoxylate transaminase: J169_00415.
* alpha-Maltose 1-phosphate <=> Amylose. alpha-Maltose 1-phosphate + Amylose(n) <=> Orthophosphate + Amylose(n+2) (R09994, EC 2.4.99.16). Catalysed by starch synthase (maltosyl-transferring): J169_00267.
* Starch <=> Dextrin. Starch <=> Dextrin + Maltose (R02112, EC 3.2.1.1). Catalysed by alpha-amylase: J169_00919; maltose alpha-D-glucosyltransferase / alpha-amylase: J169_00268.
* Maltodextrin <=> Maltose. Maltodextrin + H2O <=> Maltose (R11262, EC 3.2.1.1). Catalysed by alpha-amylase: J169_00919; maltose alpha-D-glucosyltransferase / alpha-amylase: J169_00268.
* Maltose <=> D-Glucose. Maltose + H2O <=> 2 D-Glucose (R00028, EC 3.2.1.20). Catalysed by alpha-glucosidase: J169_02778, J169_02782, J169_03495.
* Maltose <=> alpha,alpha-Trehalose (R01557, EC 5.4.99.16). Catalysed by maltose alpha-D-glucosyltransferase / alpha-amylase: J169_00268.
* Maltose <=> D-Glucose. Amylose + n D-Glucose <=> n Maltose (R05196, EC 2.4.1.25). Catalysed by 4-alpha-glucanotransferase: J169_00547.
* S-Adenosyl-L-homocysteine <=> S-Inosyl-L-homocysteine. S-Adenosyl-L-homocysteine + H2O <=> S-Inosyl-L-homocysteine + Ammonia (R00193, EC 3.5.4.28). Catalysed by 5-methylthioadenosine/S-adenosylhomocysteine deaminase: J169_02547.
* 7,8-Dihydrobiopterin <=> Biopterin. 7,8-Dihydrobiopterin + NADP+ <=> Biopterin + NADPH + H+ (R12644, EC 1.5.1.33). Catalysed by pteridine reductase: J169_00804.
* Tetrahydrobiopterin <=> Biopterin. Tetrahydrobiopterin + 2 NADP+ <=> Biopterin + 2 NADPH + 2 H+ (R01812, EC 1.5.1.33). Catalysed by pteridine reductase: J169_00804.
* Tetrahydrobiopterin <=> 4a-Hydroxytetrahydrobiopterin. L-Phenylalanine + Tetrahydrobiopterin + Oxygen <=> L-Tyrosine + 4a-Hydroxytetrahydrobiopterin (R07211, EC 1.14.16.1). Catalysed by phenylalanine-4-hydroxylase: J169_00286.
* 4a-Hydroxytetrahydrobiopterin <=> Dihydrobiopterin. 4a-Hydroxytetrahydrobiopterin <=> Dihydrobiopterin + H2O (R04734, EC 4.2.1.96). Catalysed by 4a-hydroxytetrahydrobiopterin dehydratase: J169_02273.
* Tetrahydrobiopterin <=> 7,8-Dihydrobiopterin. Tetrahydrobiopterin + NADP+ <=> 7,8-Dihydrobiopterin + NADPH + H+ (R11765, EC 1.5.1.3, 1.5.1.33). Catalysed by dihydrofolate reductase: J169_00967; pteridine reductase: J169_00804.
* Naringenin <=> Naringenin 7-O-beta-D-glucoside. Naringenin 7-O-beta-D-glucoside + H2O <=> Naringenin + beta-D-Glucose (R13081, EC 3.2.1.21). Catalysed by beta-glucosidase: J169_01591, J169_01946, J169_03260, J169_04045, J169_04411.
* Tyramine <=> 4-Hydroxyphenylacetaldehyde. Tyramine + H2O + Oxygen <=> 4-Hydroxyphenylacetaldehyde + Ammonia + Hydrogen peroxide (R02382, EC 1.4.3.4). Catalysed by monoamine oxidase: J169_03608.
* (S)-4-Hydroxymandelonitrile <=> Dhurrin. Dhurrin + H2O <=> (S)-4-Hydroxymandelonitrile + beta-D-Glucose (R10035, EC 3.2.1.21). Catalysed by beta-glucosidase: J169_01591, J169_01946, J169_03260, J169_04045, J169_04411.
* N-Acylsphingosine <=> Glucosylceramide. Glucosylceramide + H2O <=> D-Glucose + N-Acylsphingosine (R01498, EC 3.2.1.45). Catalysed by glucosylceramidase: J169_01308.
* Reduced FMN <=> FMN. Reduced FMN + NADP+ <=> FMN + NADPH + H+ (R05706, EC 1.5.1.38). Catalysed by FMN reductase: J169_00449, J169_00974.
* Formaldehyde <=> S-(Hydroxymethyl)glutathione. Glutathione + Formaldehyde <=> S-(Hydroxymethyl)glutathione (R06982, EC 4.4.1.22). Catalysed by S-(hydroxymethyl)glutathione synthase: J169_00854.
* S-(Hydroxymethyl)glutathione <=> S-Formylglutathione. S-(Hydroxymethyl)glutathione + NAD+ <=> S-Formylglutathione + NADH + H+ (R06983, EC 1.1.1.284). Catalysed by S-(hydroxymethyl)glutathione dehydrogenase / alcohol dehydrogenase: J169_00769, J169_00853.
* S-Formylglutathione <=> Formate. S-Formylglutathione + H2O <=> Formate + Glutathione (R00527, EC 3.1.2.12). Catalysed by S-formylglutathione hydrolase: J169_00855.
* (GalNAc)2 (GlcA)1 (S)2 <=> DWA-2. G12336 + H2O <=> DWA-2 + N-Acetylgalactosamine 4-sulfate (R07825, EC 3.2.1.35). Catalysed by hyaluronoglucosaminidase: J169_04104.
* Molybdoenzyme molybdenum cofactor <=> Guanylyl molybdenum cofactor. Molybdoenzyme molybdenum cofactor + GTP <=> Guanylyl molybdenum cofactor + Diphosphate (R11581, EC 2.7.7.77). Catalysed by molybdenum cofactor guanylyltransferase: J169_02189.
* Molybdoenzyme molybdenum cofactor <=> Cytidylyl molybdenum cofactor. Molybdoenzyme molybdenum cofactor + CTP <=> Cytidylyl molybdenum cofactor + Diphosphate (R11582, EC 2.7.7.76). Catalysed by molybdenum cofactor cytidylyltransferase: J169_03070.
* Dopamine <=> 3,4-Dihydroxyphenylacetaldehyde. Dopamine + H2O + Oxygen <=> 3,4-Dihydroxyphenylacetaldehyde + Ammonia + Hydrogen peroxide (R04300, EC 1.4.3.4). Catalysed by monoamine oxidase: J169_03608.
* 3-Methoxytyramine <=> 3-Methoxy-4-hydroxyphenylacetaldehyde. 3-Methoxytyramine + H2O + Oxygen <=> 3-Methoxy-4-hydroxyphenylacetaldehyde + Hydrogen peroxide + Ammonia (R04890, EC 1.4.3.4). Catalysed by monoamine oxidase: J169_03608.
* Propanoate <=> Propanoyl-CoA. ATP + Propanoate + CoA <=> AMP + Diphosphate + Propanoyl-CoA (R00925, EC 6.2.1.1). Catalysed by acetyl-CoA synthetase: J169_04356.
* D-Tagatose 6-phosphate <=> D-Tagatose 1,6-bisphosphate. D-Tagatose 6-phosphate + ATP <=> D-Tagatose 1,6-bisphosphate + ADP (R03236, EC 2.7.1.11). Catalysed by ATP-dependent phosphofructokinase / diphosphate-dependent phosphofructokinase: J169_03620.
* myo-Inositol 4-phosphate <=> myo-Inositol. myo-Inositol 4-phosphate + H2O <=> myo-Inositol + Orthophosphate (R01186, EC 3.1.3.25). Catalysed by myo-inositol-1(or 4)-monophosphatase: J169_02554.
* N-Carbamoylputrescine <=> Putrescine. N-Carbamoylputrescine + H2O <=> Putrescine + CO2 + Ammonia (R01152, EC 3.5.1.53). Catalysed by N-carbamoylputrescine amidase: J169_02473.
* 4-Aminobutyraldehyde <=> 4-Aminobutanoate. 4-Aminobutyraldehyde + NADP+ + H2O <=> 4-Aminobutanoate + NADPH + H+ (R01986, EC 1.2.1.3). Catalysed by aldehyde dehydrogenase (NAD+): J169_01005, J169_04417.
* 4-Aminobutyraldehyde <=> 4-Aminobutanoate. 4-Aminobutyraldehyde + NAD+ + H2O <=> 4-Aminobutanoate + NADH + H+ (R02549, EC 1.2.1.3). Catalysed by aldehyde dehydrogenase (NAD+): J169_01005, J169_04417.
* Putrescine <=> 4-Aminobutyraldehyde. Putrescine + Pyruvate <=> 4-Aminobutyraldehyde + L-Alanine (R08714, EC 2.6.1.113). Catalysed by putrescine---pyruvate transaminase: J169_02650.
* L-Noradrenaline <=> 3,4-Dihydroxymandelaldehyde. L-Noradrenaline + H2O + Oxygen <=> 3,4-Dihydroxymandelaldehyde + Ammonia + Hydrogen peroxide (R02532, EC 1.4.3.4). Catalysed by monoamine oxidase: J169_03608.
* 3,4-Dihydroxymandelaldehyde <=> L-Adrenaline. L-Adrenaline + H2O + Oxygen <=> 3,4-Dihydroxymandelaldehyde + Methylamine + Hydrogen peroxide (R02919, EC 1.4.3.4). Catalysed by monoamine oxidase: J169_03608.
* L-Metanephrine <=> 3-Methoxy-4-hydroxyphenylglycolaldehyde. L-Metanephrine + H2O + Oxygen <=> 3-Methoxy-4-hydroxyphenylglycolaldehyde + Hydrogen peroxide + Methylamine (R04894, EC 1.4.3.4). Catalysed by monoamine oxidase: J169_03608.
* 3,4-Dihydroxymandelaldehyde <=> 3,4-Dihydroxyphenylethyleneglycol. 3,4-Dihydroxyphenylethyleneglycol + NAD+ <=> 3,4-Dihydroxymandelaldehyde + NADH + H+ (R04880, EC 1.1.1.1). Catalysed by alcohol dehydrogenase: J169_03006; S-(hydroxymethyl)glutathione dehydrogenase / alcohol dehydrogenase: J169_00769, J169_00853.
* L-Normetanephrine <=> 3-Methoxy-4-hydroxyphenylglycolaldehyde. L-Normetanephrine + H2O + Oxygen <=> 3-Methoxy-4-hydroxyphenylglycolaldehyde + Ammonia + Hydrogen peroxide (R04893, EC 1.4.3.4). Catalysed by monoamine oxidase: J169_03608.
* Creatinine <=> N-Methylhydantoin. Creatinine + H2O <=> N-Methylhydantoin + Ammonia (R02922, EC 3.5.4.21). Catalysed by cytosine/creatinine deaminase: J169_00756.
* L-Glutamate 5-semialdehyde <=> L-Glutamate. L-Glutamate 5-semialdehyde + NAD+ + H2O <=> L-Glutamate + NADH + H+ (R00245, EC 1.2.1.88). Catalysed by RHH-type transcriptional regulator, proline utilization regulon repressor / proline dehydrogenase / delta 1-pyrroline-5-carboxylate dehydrogenase: J169_04065.
* 3'-Phosphoadenylyl sulfate <=> Adenylyl sulfate. 3'-Phosphoadenylyl sulfate + H2O <=> Adenylyl sulfate + Orthophosphate (R00508, EC 3.1.3.7). Catalysed by 3'(2'), 5'-bisphosphate nucleotidase: J169_03250.
* Parapyruvate <=> Pyruvate. Parapyruvate <=> 2 Pyruvate (R00008, EC 4.1.3.17). Catalysed by 4-hydroxy-4-methyl-2-oxoglutarate aldolase: J169_04330.
* D-Galactose <=> D-Galactono-1,4-lactone. D-Galactose + NAD+ <=> D-Galactono-1,4-lactone + NADH + H+ (R01094, EC 1.1.1.48). Catalysed by D-galactose 1-dehydrogenase: J169_00918.
* D-Galactose <=> D-Galactono-1,4-lactone. D-Galactose + NADP+ <=> D-Galactono-1,4-lactone + NADPH + H+ (R01097, EC 1.1.1.48). Catalysed by D-galactose 1-dehydrogenase: J169_00918.
* UDP-L-arabinose <=> UDP-L-arabinofuranose (R09009, EC 5.4.99.9). Catalysed by UDP-galactopyranose mutase: J169_03919.
* Arabinan <=> L-Arabinose. Arabinan + H2O <=> Arabinan + L-Arabinose (R01762, EC 3.2.1.55). Catalysed by alpha-L-arabinofuranosidase: J169_01424.
* Lactose <=> alpha-D-Glucose + D-Galactose. Lactose + H2O <=> alpha-D-Glucose + D-Galactose (R01678, EC 3.2.1.23). Catalysed by beta-galactosidase: J169_00825, J169_01448, J169_04428.
* sn-Glycerol 3-phosphate <=> Glycerone phosphate. sn-Glycerol 3-phosphate + NAD+ <=> Glycerone phosphate + NADH + H+ (R00842, EC 1.1.1.94). Catalysed by glycerol-3-phosphate dehydrogenase (NAD(P)+): J169_00335.
* sn-Glycerol 3-phosphate <=> Glycerone phosphate. sn-Glycerol 3-phosphate + NADP+ <=> Glycerone phosphate + NADPH + H+ (R00844, EC 1.1.1.94). Catalysed by glycerol-3-phosphate dehydrogenase (NAD(P)+): J169_00335.
* sn-Glycerol 3-phosphate <=> Glycerol. ATP + Glycerol <=> ADP + sn-Glycerol 3-phosphate (R00847, EC 2.7.1.30). Catalysed by glycerol kinase: J169_00476.
* sn-Glycerol 3-phosphate <=> Glycerone phosphate. sn-Glycerol 3-phosphate + FAD <=> Glycerone phosphate + FADH2 (R00848, EC 1.1.5.3). Catalysed by glycerol-3-phosphate dehydrogenase: J169_00478.
* 1-Organyl-2-lyso-sn-glycero-3-phosphocholine <=> 1-Radyl-2-acyl-sn-glycero-3-phosphocholine. 1-Radyl-2-acyl-sn-glycero-3-phosphocholine + H2O <=> 1-Organyl-2-lyso-sn-glycero-3-phosphocholine + Carboxylate (R07387, EC 3.1.1.4). Catalysed by phospholipase A1/A2: J169_01606.
* 1,2-Diacyl-sn-glycerol <=> Phosphatidate. ATP + 1,2-Diacyl-sn-glycerol <=> ADP + Phosphatidate (R02240, EC 2.7.1.107). Catalysed by diacylglycerol kinase (ATP): J169_00960.
* N-Acetyl-D-glucosamine 6-phosphate <=> D-Glucosamine 6-phosphate. N-Acetyl-D-glucosamine 6-phosphate + H2O <=> D-Glucosamine 6-phosphate + Acetate (R02059, EC 3.5.1.25). Catalysed by N-acetylglucosamine-6-phosphate deacetylase: J169_00833.
* 3-(Methylthio)propanoate <=> 1,2-Dihydroxy-5-(methylthio)pent-1-en-3-one. 1,2-Dihydroxy-5-(methylthio)pent-1-en-3-one + Oxygen <=> 3-(Methylthio)propanoate + Formate + CO (R07363, EC 1.13.11.53). Catalysed by 1,2-dihydroxy-3-keto-5-methylthiopentene dioxygenase: J169_01992.
* Phytic acid <=> D-myo-Inositol 1,2,4,5,6-pentakisphosphate. Phytic acid + H2O <=> D-myo-Inositol 1,2,4,5,6-pentakisphosphate + Orthophosphate (R03371, EC 3.1.3.8). Catalysed by 3-phytase: J169_02693.
* Phytic acid <=> Inositol 1,2,3,5,6-pentakisphosphate. Phytic acid + H2O <=> Inositol 1,2,3,5,6-pentakisphosphate + Orthophosphate (R03372, EC 3.1.3.26). Catalysed by 4-phytase / acid phosphatase: J169_00674, J169_00934, J169_04308.
* Globotriaosylceramide <=> Globoside. H2O + Globoside <=> N-Acetyl-D-galactosamine + Globotriaosylceramide (R05963, EC 3.2.1.52). Catalysed by hexosaminidase: J169_03258.
* GM3 <=> GM2. GM2 + H2O <=> GM3 + N-Acetyl-D-galactosamine (R06004, EC 3.2.1.52). Catalysed by hexosaminidase: J169_03258.
* Pectate <=> D-Galacturonate. Pectate + H2O <=> D-Galacturonate + Pectate (R01982, EC 3.2.1.15). Catalysed by polygalacturonase: J169_00778, J169_02543.
* Pectate <=> 4-(4-Deoxy-alpha-D-gluc-4-enuronosyl)-D-galacturonate. Pectate <=> 4-(4-Deoxy-alpha-D-gluc-4-enuronosyl)-D-galacturonate + Pectate (R02361, EC 4.2.2.2). Catalysed by pectate lyase: J169_02541, J169_03169, J169_03744.
* 5-Dehydro-4-deoxy-D-glucuronate <=> (4S)-4,6-Dihydroxy-2,5-dioxohexanoate (R04383, EC 5.3.1.17). Catalysed by 4-deoxy-L-threo-5-hexosulose-uronate ketol-isomerase: J169_00280.
* Ethanolamine <=> Acetaldehyde. Ethanolamine <=> Acetaldehyde + Ammonia (R00749, EC 4.3.1.7). Catalysed by ethanolamine ammonia-lyase large subunit: J169_02533; ethanolamine ammonia-lyase small subunit: J169_02534.
* CDP-diacylglycerol <=> Phosphatidylglycerophosphate. CDP-diacylglycerol + sn-Glycerol 3-phosphate <=> CMP + Phosphatidylglycerophosphate (R01801, EC 2.7.8.5). Catalysed by CDP-diacylglycerol---glycerol-3-phosphate 3-phosphatidyltransferase: J169_02250.
* Cardiolipin <=> Phosphatidylglycerol. 2 Phosphatidylglycerol <=> Cardiolipin + Glycerol (R07390, EC 2.7.8.-). Catalysed by cardiolipin synthase A/B: J169_00123, J169_04328, J169_04490.
* Cardiolipin <=> Phosphatidylglycerol. Phosphatidylglycerol + Phosphatidylethanolamine <=> Cardiolipin + Ethanolamine (R11062, EC 2.7.8.-). Catalysed by cardiolipin synthase C: J169_03052.
* D-Glucose 6-phosphate <=> D-Glucose. ATP + D-Glucose <=> ADP + D-Glucose 6-phosphate (R00299, EC 2.7.1.2). Catalysed by glucokinase: J169_02226, J169_03254, J169_03300.
* D-Glucose 6-phosphate <=> D-Fructose 6-phosphate (R00771, EC 5.3.1.9). Catalysed by glucose-6-phosphate isomerase: J169_01942.
* Lactosylceramide <=> Glucosylceramide. Lactosylceramide + H2O <=> Glucosylceramide + D-Galactose (R03355, EC 3.2.1.23). Catalysed by beta-galactosidase: J169_00825, J169_01448, J169_04428.
* Lactosylceramide sulfate <=> Gangliotriaosylceramide-II3 sulfate. Gangliotriaosylceramide-II3 sulfate + H2O <=> Lactosylceramide sulfate + N-Acetyl-D-galactosamine (R12963, EC 3.2.1.52). Catalysed by hexosaminidase: J169_03258.
* Glutathione <=> Cys-Gly. Glutathione + H2O <=> Cys-Gly + L-Glutamate (R00494, EC 3.4.19.13). Catalysed by gamma-glutamyltranspeptidase / glutathione hydrolase: J169_02697, J169_03633.
* Cys-Gly <=> Glycine + L-Cysteine. Cys-Gly + H2O <=> L-Cysteine + Glycine (R00899, EC 3.4.11.1). Catalysed by leucyl aminopeptidase: J169_03738, J169_04162.
* Glutathione <=> (5-L-Glutamyl)-L-amino acid. Glutathione + L-Amino acid <=> Cys-Gly + (5-L-Glutamyl)-L-amino acid (R01262, EC 2.3.2.2). Catalysed by gamma-glutamyltranspeptidase / glutathione hydrolase: J169_02697, J169_03633.
* Glutathione <=> R-S-Glutathione. RX + Glutathione <=> Halide + R-S-Glutathione (R03522, EC 2.5.1.18). Catalysed by glutathione S-transferase: J169_01017, J169_01130, J169_01437, J169_01604, J169_01617, J169_02392, J169_02563, J169_02633, J169_03385, J169_03994, J169_04534.
* R-S-Glutathione <=> R-S-Cysteinylglycine. R-S-Glutathione + H2O <=> R-S-Cysteinylglycine + L-Glutamate (R03916, EC 2.3.2.2). Catalysed by gamma-glutamyltranspeptidase / glutathione hydrolase: J169_02697, J169_03633.
* R-S-Cysteinylglycine <=> S-Substituted L-cysteine. R-S-Cysteinylglycine + H2O <=> S-Substituted L-cysteine + Glycine (R04951, EC 3.4.11.1). Catalysed by leucyl aminopeptidase: J169_03738, J169_04162.
* Glutathione disulfide <=> Glutathione. 2 Glutathione + NADP+ <=> Glutathione disulfide + NADPH + H+ (R00115, EC 1.8.1.7). Catalysed by glutathione reductase (NADPH): J169_02930.
* Glutathione disulfide <=> Glutathione. Hydrogen peroxide + 2 Glutathione <=> Glutathione disulfide + 2 H2O (R00274, EC 1.11.1.9). Catalysed by glutathione peroxidase: J169_01600, J169_01699, J169_04528.
* Glutathione disulfide <=> Glutathione. 2 Glutathione + ROOH <=> Glutathione disulfide + H2O + ROH (R12578, EC 1.11.1.27). Catalysed by glutaredoxin/glutathione-dependent peroxiredoxin: J169_01280.
* L-Fuculose 1-phosphate <=> Glycerone phosphate. L-Fuculose 1-phosphate <=> Glycerone phosphate + (S)-Lactaldehyde (R02262, EC 4.1.2.17). Catalysed by L-fuculose-phosphate aldolase: J169_04422.
